SRR9274945.asm1 (Gibbons-Lab/2021_microbiome_course_data): Lysine metabolism
Organism: an organism or community that the file does not name
5 reactions and 3 genes.
The model file names no subsystems; reactions are grouped by the subsystem or pathway that their identifiers have in BiGG, VMH, KEGG or MetaCyc, so a group may be only a fragment of its pathway.

1. L-aminoadipate-semialdehyde dehydrogenase (NADH), EC 1.2.1.31
   L 2 Aminoadipate 6 semialdehyde + H2O + NAD+ => L 2 Aminoadipate + 2 H+ + NADH  (cytosol)

2. 2 aminoadipate transaminase, EC 2.6.1.39
   2 Oxoadipate + L-Glutamate <=> L 2 Aminoadipate + 2-Oxoglutarate  (cytosol)
   Genes: k141_13_45 or k141_21_12

3. Glutaryl-CoA synthetase, EC 6.2.1.6
   ATP + CoA + Glutarate => ADP + Glutaryl-CoA mitochondria + Phosphate  (cytosol)
   Genes: k141_13_71

4. Glutaryl CoAdihydrolipoamide S succinyltransferase, EC 2.3.1.61
   S-Glutaryldihydrolipoamide + CoA <=> Dihydrolipoamide + Glutaryl-CoA mitochondria  (cytosol)

5. 2 Oxoadipatelipoamde 2 oxidoreductase decarboxylating and acceptor succinylating, EC 1.2.4.2
   2 Oxoadipate + H+ + Lipoamide => S-Glutaryldihydrolipoamide + CO2  (cytosol)